One subsystem of minimal_trustworthy_baseline updatedv3.1 (G51-G56 integrated) (nk17111025-hub/ATCC23270-GEM), a genome-scale metabolic model of an organism or community that the file does not name: 6 reactions.
The model file names no subsystems; reactions are grouped by the subsystem or pathway that their identifiers have in BiGG, VMH, KEGG or MetaCyc, so a group may be only a fragment of its pathway.

1. adenylyl-sulfate kinase, EC 2.7.1.25
   ATP + Adenylylsulfate <=> H+ + ADP + 3-Phosphoadenylyl_sulfate  (cytoplasm)

2. 3-phospho-adenylylsulfate reductase, EC 1.8.4.8
   2 H+ + 3-Phosphoadenylyl_sulfate + Thioredoxin_1 => PAP + Sulfite + Thioredoxin 1 disulfide  (cytoplasm)

3. 3,5-bisphosphate nucleotidase, EC 3.1.3.7, 3.1.3.97
   H2O + PAP => Orthophosphate + AMP  (cytoplasm)

4. serine O-acetyltransferase, EC 2.3.1.30
   Acetyl-CoA + L-Serine <=> CoA + O3-Acetyl-L-serine  (cytoplasm)

5. cysteine synthase, EC 2.5.1.47, 2.5.1.65
   O3-Acetyl-L-serine + H2S => H+ + Acetate + L-Cysteine  (cytoplasm)

6. alanyl aminopeptidase (cys-gly), EC 3.4.11.1, 3.4.11.2, 3.4.11.23
   H2O + Cys-Gly <=> L-Cysteine + Glycine  (cytoplasm)

Subsystem: Cysteine Metabolism